Path2Models BMID000000141625: Riboflavin metabolism
Organism: Streptococcus suis (strain 05ZYH33)
4 reactions and 3 genes.
The model assigns no subsystems; reactions are grouped by the KEGG pathway of their KEGG reaction, so a group may be only a fragment of its pathway. Arrows are two-way because the pipeline did not curate directions.

1. ATP:FMN adenylyltransferase, EC 2.7.7.2
   H(+) + ATP + flavin mononucleotide ⇌ diphosphate(3-) + FAD  (intracellular)
   Genes: SSU05_1113
   KEGG R00161

2. ATP:riboflavin 5'-phosphotransferase, EC 2.7.1.26
   H(+) + flavin mononucleotide + ADP ⇌ riboflavin + ATP  (intracellular)
   Genes: SSU05_1113 or MetaCyc_GHI8_1173_MONOMER
   KEGG R00549

3. CTP:riboflavin 5'-phosphotransferase, EC 2.7.1.161
   H(+) + CDP + flavin mononucleotide ⇌ riboflavin + CTP(3-)  (intracellular)
   Genes: SSU05_1113
   KEGG R08574

4. FMNH2:NAD+ oxidoreductase, EC 1.5.1.-, 1.5.1.29, 1.5.1.39, 1.5.1.41, 1.5.1.42
   2 H(+) + NADH(2-) + flavin mononucleotide ⇌ FMNH2 + NAD(+)  (intracellular)
   Genes: MetaCyc_GHI8_384_MONOMER
   KEGG R05705